# Cardiolipin Biosynthesis CL(18:0/16:0/16:1(9Z)/18:0) (SMP0093401, PW094422)

Organism: Rattus norvegicus
Category: Metabolic

## Description
Cardiolipin (CL) is an important component of the inner mitochondrial membrane where it constitutes about 20% of the total lipid composition. It is essential for the optimal function of numerous enzymes that are involved in mitochondrial energy metabolism (Wikipedia). Cardiolipin biosynthesis occurs mainly in the mitochondria, but there also exists an alternative synthesis route for CDP-diacylglycerol that takes place in the endoplasmic reticulum. This second route may supplement this pathway. All membrane-localized enzymes are coloured dark green in the image. First, dihydroxyacetone phosphate (or glycerone phosphate) from glycolysis is used by the cytosolic enzyme glycerol-3-phosphate dehydrogenase [NAD(+)] to synthesize sn-glycerol 3-phosphate. Second, the mitochondrial outer membrane enzyme glycerol-3-phosphate acyltransferase esterifies an acyl-group to the sn-1 position of sn-glycerol 3-phosphate to form 1-acyl-sn-glycerol 3-phosphate (lysophosphatidic acid or LPA). Third, the enzyme 1-acyl-sn-glycerol-3-phosphate acyltransferase converts LPA into phosphatidic acid (PA or 1,2-diacyl-sn-glycerol 3-phosphate) by esterifying an acyl-group to the sn-2 position of the glycerol backbone. PA is then transferred to the inner mitochondrial membrane to continue cardiolipin synthesis. Fourth, magnesium-dependent phosphatidate cytidylyltransferase catalyzes the conversion of PA into CDP-diacylglycerol. Fifth, CDP-diacylglycerol--glycerol-3-phosphate 3-phosphatidyltransferase synthesizes phosphatidylglycerophosphate (PGP). Sixth, phosphatidylglycerophosphatase and protein-tyrosine phosphatase dephosphorylates PGP to form phosphatidylglycerol (PG). Last, cardiolipin synthase catalyzes the synthesis of cardiolipin by transferring a phosphatidyl group from a second CDP-diacylglycerol to PG. It requires a divalent metal cation cofactor.

## Steps
1. NADH + Dihydroxyacetone phosphate + Hydrogen Ion => NAD + Glycerol 3-phosphate; catalyst: Glycerol-3-phosphate dehydrogenase [NAD(+)], cytoplasmic (Gpd1l)
2. Stearoyl-CoA + Glycerol 3-phosphate => Coenzyme A + LPA(18:0/0:0); catalyst: Glycerol-3-phosphate acyltransferase 2, mitochondrial (Gpat2)
3. LPA(18:0/0:0) + Palmityl-CoA => Coenzyme A + PA(18:0/16:0); catalyst: 1-acylglycerol-3-phosphate O-acyltransferase 1
4. Transport: PA(18:0/16:0) [Mitochondrial Outer Membrane] => PA(18:0/16:0) [Mitochondrial Inner Membrane]
5. Cytidine triphosphate + PA(18:0/16:0) => Pyrophosphate + CDP-DG(18:0/16:0); catalyst: Phosphatidate cytidylyltransferase (Cds2); EC 2.7.7.41
6. CDP-DG(18:0/16:0) + Glycerol 3-phosphate => Cytidine monophosphate + PGP(18:0/16:0); catalyst: CDP-diacylglycerol--glycerol-3-phosphate 3-phosphatidyltransferase (Pgs1); EC 2.7.8.5
7. Water + PGP(18:0/16:0) => PG(18:0/16:0) + Phosphate; catalyst: Phosphatidylglycerophosphatase and protein-tyrosine phosphatase 1 (Ptpmt1)
8. PG(18:0/16:0) + CDP-DG(16:1(9Z)/18:0) => Cytidine monophosphate + CL(18:0/16:0/16:1(9Z)/18:0); catalyst: Cardiolipin synthase (CMP-forming) (Crls1)

## Linked pathways
Glycolysis via Dihydroxyacetone phosphate

## Proteins
Phosphatidate cytidylyltransferase (Cds2, G3V8W2); Phosphatidylglycerophosphatase and protein-tyrosine phosphatase 1 (Ptpmt1, G3V7B6); CDP-diacylglycerol--glycerol-3-phosphate 3-phosphatidyltransferase (Pgs1, D4A5W8); Cardiolipin synthase (CMP-forming) (Crls1, Q5U2V5); Glycerol-3-phosphate dehydrogenase [NAD(+)] (Gpd1l, D3ZAP9); Glycerol-3-phosphate acyltransferase 2, mitochondrial (Gpat2, D3ZI76); 1-acylglycerol-3-phosphate O-acyltransferase 1

## Metabolites
CDP-DG(16:1(9Z)/18:0); CDP-DG(18:0/16:0); CL(18:0/16:0/16:1(9Z)/18:0); Coenzyme A; Cytidine monophosphate; Cytidine triphosphate; Dihydroxyacetone phosphate; Glycerol 3-phosphate; Hydrogen Ion; LPA(18:0/0:0); NAD; NADH; PA(18:0/16:0); PG(18:0/16:0); PGP(18:0/16:0); Palmityl-CoA; Phosphate; Pyrophosphate; Stearoyl-CoA; Water